Model Exported from COBRA Toolbox (arendma/COMMIT): Ascorbate and aldarate metabolism
Organism: Chlamydomonas reinhardtii
14 reactions and 12 genes.

1. GDP-mannose 3,5-epimerase
   GDP-D-mannose <-> GDP-L-galactose  (cytosol)
   Genes: Cre01.g019250.t1.2

2. GDP-mannose 3,5-epimerase
   GDP-L-gulose <-> GDP-L-galactose  (cytosol)
   Genes: Cre01.g019250.t1.2

3. GDP-L-galactose phosphorylase
   GDP-L-galactose + Phosphate -> alpha-D-Galactose 1-phosphate + GDP + H+  (cytosol)
   Genes: Cre13.g588150.t1.2

4. L-galactose-1-phosphate phosphohydrolase
   alpha-D-Galactose 1-phosphate + H2O -> D-Galactose + Phosphate  (cytosol)
   Genes: Cre06.g278202.t1.1

5. L-galactose:NAD+ 1-oxidoreductase, EC 1.1.1.21
   D-Galactose + NAD+ -> L-Galactono-1,4-lactone + H+ + NADH  (cytosol)
   Genes: Cre14.g630400.t1.2

6. GDP-mannose 3,5-epimerase
   GDP-D-mannose <-> GDP-L-gulose  (cytosol)
   Genes: Cre01.g019250.t1.2

7. UDP-glucuronate glucuronohydrolase
   H2O + UDP-D-glucuronate -> D-Glucuronate + H+ + UDP  (cytosol)
   Genes: Cre07.g322884.t1.2 or Cre07.g322884.t2.1

8. L-Galactono-1,4-lactone:ferricytochrome-c oxidoreductase
   2 Ferricytochrome c + L-Galactono-1,4-lactone -> Ascorbate + 2 Ferrocytochrome c + 3 H+  (mitochondria)
   Genes: Cre13.g567100.t1.1

9. NADH:monodehydroascorbate oxidoreductase
   2 Ascorbate + H+ + NAD+ <-> 2 Monodehydroascorbate + NADH  (mitochondria)
   Genes: Cre17.g712100.t1.2

10. Monodehydroascorbate lyase
   2 Monodehydroascorbate <-> Ascorbate + Dehydroascorbate + 2 H+  (mitochondria)

11. Ascorbate:ferricytochrome-c oxidoreductase
   Ascorbate + 2 Ferricytochrome c -> Dehydroascorbate + 2 Ferrocytochrome c + 2 H+  (mitochondria)
   Genes: Cre13.g567100.t1.1

12. L-ascorbate:hydrogen-peroxide oxidoreductase
   Ascorbate + Hydrogen peroxide -> Dehydroascorbate + 2 H2O  (mitochondria)
   Genes: Cre02.g087700.t1.2 or Cre06.g285150.t1.2

13. L-ascorbate:oxygen oxidoreductase, EC 1.10.3.3
   2 Ascorbate + O2 -> 2 Dehydroascorbate + 2 H2O  (thylakoid Lumen)
   Genes: Cre01.g031500.t1.2

14. glutathione:dehydroascorbate oxidoreductase, EC 1.8.5.1
   Dehydroascorbate + 2 Reduced glutathione -> Ascorbate + Oxidized glutathione  (thylakoid Lumen)
   Genes: Cre10.g456750.t1.2